SRR9206496.asm1 (Gibbons-Lab/2021_microbiome_course_data): Arginine and proline metabolism
Organism: an organism or community that the file does not name
30 reactions and 20 genes.
The model file names no subsystems; reactions are grouped by the subsystem or pathway that their identifiers have in BiGG, VMH, KEGG or MetaCyc, so a group may be only a fragment of its pathway.

- 4-Aminobutanoate + 2-Oxoglutarate → L-Glutamate + Succinic semialdehyde in the cytosol. 4-aminobutyrate transaminase (EC 2.6.1.19), encoded by k141_128_204. Rhea 23352, 23353; KEGG R01648; MetaNetX MNXR95186.
- N2-Acetyl-L-ornithine + 2-Oxoglutarate ⇌ N-Acetyl-L-glutamate 5-semialdehyde + L-Glutamate in the cytosol. Acetylornithine transaminase (EC 2.6.1.11), encoded by k141_128_204. Rhea 18049, 18050; KEGG R02283; MetaNetX MNXR95388.
- N-Acetyl-L-glutamate 5-semialdehyde + Nicotinamide adenine dinucleotide phosphate + Phosphate ⇌ N-Acetyl-L-glutamyl 5-phosphate + H+ + Nicotinamide adenine dinucleotide phosphate - reduced in the cytosol. N-acetyl-g-glutamyl-phosphate reductase (EC 1.2.1.38), encoded by k141_128_205. Rhea 21588, 21589; KEGG R03443; MetaNetX MNXR95530.
- N-Acetyl-L-glutamate 5-semialdehyde + H2O → Acetate + L-Glutamate 5-semialdehyde in the cytosol. N-acetylornithine deacetylase, encoded by k141_96_149. Rhea 30503, 30504; MetaNetX MNXR101860.
- L-Glutamate 5-semialdehyde → 1-Pyrroline-5-carboxylate + H2O + H+ in the cytosol. L-glutamate 5-semialdehyde dehydratase (spontaneous), spontaneous (no gene). Rhea 28234, 28235; KEGG R03314; MetaNetX MNXR99897.
- 1-Pyrroline-5-carboxylate + 2 H+ + Nicotinamide adenine dinucleotide phosphate - reduced → Nicotinamide adenine dinucleotide phosphate + L-Proline in the cytosol. Pyrroline-5-carboxylate reductase (EC 1.5.1.2), encoded by k141_128_203 or k141_69_10. Rhea 14109, 14110; KEGG R01251; MetaNetX MNXR102302.
- 1-Pyrroline-5-carboxylate + 2 H+ + Nicotinamide adenine dinucleotide - reduced → Nicotinamide adenine dinucleotide + L-Proline in the cytosol. Pyrroline-5-carboxylate reductase(nadh) (EC 1.5.1.2, 1.5.99.8), encoded by k141_128_203 or k141_69_10. Rhea 14105, 14106; KEGG R01248; MetaNetX MNXR102303.
- 2-Oxoglutarate + Ornithine ⇌ L-Glutamate 5-semialdehyde + L-Glutamate in the cytosol. Ornithine transaminase (EC 2.6.1.13), encoded by k141_128_204. Rhea 25160, 25161; KEGG R00667; MetaNetX MNXR102220.
- ATP + L-Glutamate → ADP + L-Glutamate 5-phosphate in the cytosol. Glutamate 5-kinase (EC 2.7.2.11), encoded by k141_18_12 or k141_18_13. Rhea 14877, 14878; KEGG R00239; MetaNetX MNXR100277.
- L-Glutamate 5-phosphate + H+ + Nicotinamide adenine dinucleotide phosphate - reduced → L-Glutamate 5-semialdehyde + Nicotinamide adenine dinucleotide phosphate + Phosphate in the cytosol. Glutamate-5-semialdehyde dehydrogenase (EC 1.2.1.41), encoded by k141_18_12. Rhea 19541, 19542; KEGG R03313; MetaNetX MNXR99896.
- L-Glutamate 5-phosphate + H+ + Nicotinamide adenine dinucleotide - reduced → L-Glutamate 5-semialdehyde + Nicotinamide adenine dinucleotide + Phosphate in the cytosol. Glutamate 5 semialdehyde dehydrogenase (EC 1.2.1.41), encoded by k141_18_12. MetaNetX MNXR99898.
- N-Acetyl-L-glutamate + ATP → N-Acetyl-L-glutamyl 5-phosphate + ADP in the cytosol. Acetylglutamate kinase (EC 2.7.2.8), encoded by k141_144_19. Rhea 14629, 14630; KEGG R02649; MetaNetX MNXR95256.
- N2-Acetyl-L-ornithine + H2O → Acetate + Ornithine in the cytosol. Acetylornithine deacetylase (EC 3.5.1.14, 3.5.1.16), encoded by k141_96_149. Rhea 15941, 15942; KEGG R00669; MetaNetX MNXR95377.
- Carbamoyl phosphate + Ornithine ⇌ L-Citrulline + H+ + Phosphate in the cytosol. Ornithine carbamoyltransferase (EC 2.1.3.3), encoded by k141_18_11. Rhea 19513, 19514; KEGG R01398; MetaNetX MNXR102137.
- L-Aspartate + ATP + L-Citrulline → AMP + N(omega)-(L-Arginino)succinate + H+ + Diphosphate in the cytosol. Argininosuccinate synthase (EC 6.3.4.5), encoded by k141_128_206 or k141_18_27. Rhea 10932, 10933; KEGG R01954; MetaNetX MNXR138060.
- N(omega)-(L-Arginino)succinate ⇌ L-Arginine + Fumarate in the cytosol. Argininosuccinate lyase (EC 4.3.2.1), encoded by k141_18_27. Rhea 24020, 24021; KEGG R01086; MetaNetX MNXR138059.
- L-Arginine + H+ → Agmatine + CO2 in the cytosol. Arginine decarboxylase (EC 4.1.1.19), encoded by k141_144_20. Rhea 17641, 17642; KEGG R00566; MetaNetX MNXR95940.
- L-Arginine + Pyruvate ⇌ 2-Oxoarginine + L-Alanine in the cytosol. L Arginine pyruvate transaminase (EC 2.6.1.84), encoded by k141_144_39. Rhea 13833, 13834; KEGG R08197; MetaNetX MNXR96038.
- H2O + L-Prolinylglycine → Glycine + L-Proline in the cytosol. Aminopeptidase (pro-gly), encoded by k141_103_98 or k141_91_41. Rhea 28799, 28800; MetaNetX MNXR95829.
- L-Arginine + H+ → Agmatine + CO2 in the periplasm. Arginine decarboxylase (EC 4.1.1.19), encoded by k141_144_20. Rhea 17641, 17642; KEGG R00566; MetaNetX MNXR95940.
- 2 ATP + L-Glutamine + H2O + Bicarbonate → 2 ADP + Carbamoyl phosphate + L-Glutamate + 2 H+ + Phosphate in the cytosol. Carbamoyl-phosphate synthase (glutamine-hydrolysing) (EC 6.3.5.5), encoded by k141_32_21 or k141_32_22 or (k141_32_21 and k141_32_22) or (k141_32_21 and k141_56_35). Rhea 18633, 18634; KEGG R00575; MetaNetX MNXR96485.
- L 1 Pyrroline 3 hydroxy 5 carboxylate + 2 H+ + Nicotinamide adenine dinucleotide - reduced → Trans 4 Hydroxy L proline + Nicotinamide adenine dinucleotide in the cytosol. L hydroxyproline reductase  NAD (EC 1.5.1.12, 1.5.1.2), encoded by k141_69_10. KEGG R03291; MetaNetX MNXR100698.
- L 1 Pyrroline 3 hydroxy 5 carboxylate + 2 H+ + Nicotinamide adenine dinucleotide phosphate - reduced ⇌ Trans 4 Hydroxy L proline + Nicotinamide adenine dinucleotide phosphate in the cytosol. L hydroxyproline reductase  NADP (EC 1.5.1.12, 1.5.1.2), encoded by k141_69_10. KEGG R03293; MetaNetX MNXR100699.
- 5-Methylthio-D-ribose + ATP → 5-Methylthio-5-deoxy-D-ribose 1-phosphate + ADP + H+ in the cytosol. 5-methylthioribose kinase (EC 2.7.1.100), no gene assigned. Rhea 22312, 22313; KEGG R04143; MetaNetX MNXR101760.
- 5-Methylthio-5-deoxy-D-ribose 1-phosphate ⇌ 5-Methylthio-5-deoxy-D-ribulose 1-phosphate in the cytosol. 5-methylthioribose-1-phosphate isomerase (EC 5.3.1.23), no gene assigned. Rhea 19989, 19990; KEGG R04420; MetaNetX MNXR101759.
- 5-Methylthio-5-deoxy-D-ribulose 1-phosphate → 2,3-diketo-5-methylthio-1-phosphopentane + H2O in the cytosol. 5-Methylthio-5-deoxy-D-ribulose 1-phosphate dehydratase (EC 4.2.1.109), no gene assigned. Rhea 15549, 15550; KEGG R07392; MetaNetX MNXR125830.
- L 1 Pyrroline 3 hydroxy 5 carboxylate + Nicotinamide adenine dinucleotide - reduced + 2 H+ → Trans 4 Hydroxy L proline + Nicotinamide adenine dinucleotide in the cytosol. PY5CCR, encoded by k141_69_10.
- L 1 Pyrroline 3 hydroxy 5 carboxylate + Nicotinamide adenine dinucleotide phosphate - reduced + 2 H+ → Trans 4 Hydroxy L proline + Nicotinamide adenine dinucleotide phosphate in the cytosol. PY5CCR2, encoded by k141_69_10.
- L 1 Pyrroline 3 hydroxy 5 carboxylate + 2 H2O + Nicotinamide adenine dinucleotide phosphate → L erythro 4 Hydroxyglutamate + H+ + Nicotinamide adenine dinucleotide phosphate - reduced in the cytosol. PY5CDHE, no gene assigned.
- 2-Oxoglutarate + L erythro 4 Hydroxyglutamate → 4 Hydroxy 2 oxoglutarate + L-Glutamate in the cytosol. L erythro 4 Hydroxyglutamate2 oxoglutarate aminotransferase (EC 2.6.1.23), encoded by k141_27_33 or k141_73_11. MetaNetX MNXR97908.